Ether lipid metabolism in Campylobacter jejuni subsp. jejuni serotype O:23/36 (strain 81-176)
Subsystem of Path2Models BMID000000142013, a genome-scale metabolic model of Campylobacter jejuni subsp. jejuni serotype O:23/36 (strain 81-176). It holds 4 reactions and 1 gene.
The model assigns no subsystems; reactions are grouped by the KEGG pathway of their KEGG reaction, so a group may be only a fragment of its pathway. Arrows are two-way because the pipeline did not curate directions.

reaction | equation | compartment | EC | gene rule | PMID
Plasmanylcholine 2-acylhydrolase | 1-alkyl-sn-glycero-3-phosphocholine + fatty acid anion <=> 2-acyl-1-alkyl-sn-glycero-3-phosphocholine + H2O | intracellular | 3.1.1.4 | CJJ81176_1350 | -
Acyl-CoA:1-alkyl-sn-glycero-3-phosphocholine O-acyltransferase | 1-alkyl-sn-glycero-3-phosphocholine + acyl-CoA <=> CoA + 2-acyl-1-alkyl-sn-glycero-3-phosphocholine | intracellular | 2.3.1.23, 2.3.1.63 | CJJ81176_1350 | -
Plasmenylethanolamine 2-acylhydrolase | 1-(alk-1-enyl)-sn-glycero-3-phosphoethanolamine + fatty acid anion <=> 1-(alk-1-enyl)-2-acyl-sn-glycero-3-phosphoethanolamine + H2O | intracellular | 3.1.1.4 | CJJ81176_1350 | -
Acyl-CoA:1-alkenylglycerophosphoethanolamine O-acyltransferase | CoA + 1-(alk-1-enyl)-2-acyl-sn-glycero-3-phosphoethanolamine <=> acyl-CoA + 1-(alk-1-enyl)-sn-glycero-3-phosphoethanolamine | intracellular | 2.3.1.121 | CJJ81176_1350 | -